# Sulfur cycle - Janthinobacterium sp. 17J80-10
KEGG pathway jaj01320
Organism: Janthinobacterium sp. 17J80-10 (Prokaryotes > Bacteria > Betaproteobacteria > Janthinobacterium)
Derived from the reference map by orthology, which does not show that the pathway is active here.
Class: Pathway map

Assimilatory sulfate reduction, sulfate => H2S (module M00176, partly present):
(1) Sulfate => Adenylyl sulfate. ATP + Sulfate <=> Diphosphate + Adenylyl sulfate (R00529, EC 2.7.7.4). Catalysed by sulfate adenylyltransferase subunit 1: EKL02_08170; sulfate adenylyltransferase subunit 2: cysD (EKL02_08175).
(2) Adenylyl sulfate => 3'-Phosphoadenylyl sulfate. ATP + Adenylyl sulfate <=> ADP + 3'-Phosphoadenylyl sulfate (R00509, EC 2.7.1.25). Catalysed by adenylylsulfate kinase: cysC (EKL02_16025).
(3) 3'-Phosphoadenylyl sulfate => Sulfite. Thioredoxin + 3'-Phosphoadenylyl sulfate <=> Thioredoxin disulfide + Sulfite + Adenosine 3',5'-bisphosphate (R02021, EC 1.8.4.8). Catalysed by phosphoadenosine phosphosulfate reductase: EKL02_08180.
(4) Sulfite => Hydrogen sulfide. Hydrogen sulfide + 3 NADP+ + 3 H2O <=> Sulfite + 3 NADPH + 3 H+ (R00858, EC 1.8.1.2). Catalysed by sulfite reductase (NADPH) hemoprotein beta-component: EKL02_08190.
